gapfilled_cpd00037_c0 (C-CoMP-STC/GEM-mit1002): Folate biosynthesis
Organism: an organism or community that the file does not name
17 reactions and 18 genes.
The model file names no subsystems; reactions are grouped by the subsystem or pathway that their identifiers have in BiGG, VMH, KEGG or MetaCyc, so a group may be only a fragment of its pathway.

1. 5,6,7,8-tetrahydrobiopterin:NAD+ oxidoreductase (rxn01313_c0), EC 1.5.1.34, 1.6.99.7
   NADH + H+ + Dihydrobiopterin <-> NAD + Tetrahydrobiopterin  (cytosol)
   Genes: 826

2. 5,6,7,8-tetrahydrobiopterin:NADP+ oxidoreductase (rxn01314_c0), EC 1.5.1.34
   NADPH + H+ + Dihydrobiopterin <-> NADP + Tetrahydrobiopterin  (cytosol)
   Genes: 826

3. chorismate:L-glutamine aminotransferase (rxn01257_c0), EC 2.6.1.85
   L-Glutamine + Chorismate <-> L-Glutamate + ADC  (cytosol)
   Genes: 1929 or 423

4. 7,8-dihydropteroate:L-glutamate ligase (ADP-forming) (rxn01603_c0), EC 6.3.2.12, 6.3.2.17
   ATP + L-Glutamate + Dihydropteroate -> ADP + Phosphate + H+ + Dihydrofolate  (cytosol)
   Genes: 2442 and 2442

5. Tetrahydrofolate:L-glutamate gamma-ligase (ADP-forming) (rxn00689_c0), EC 6.3.2.17
   ATP + L-Glutamate + Tetrahydrofolate -> ADP + Phosphate + H+ + THF-L-glutamate  (cytosol)
   Genes: 2442

6. 4-amino-4-deoxychorismate pyruvate-lyase (rxn03841_c0), EC 4.1.3.38
   ADC -> Pyruvate + H+ + ABEE  (cytosol)
   Genes: 1667

7. 2-amino-4-hydroxy-6-hydroxymethyl-7,8-dihydropteridine-diphosphate:4-aminobenzoate 2-amino-4-hydroxydihydropteridine-6-methenyltransferase (rxn02201_c0), EC 2.5.1.15
   ABEE + 2-Amino-4-hydroxy-6-hydroxymethyl-7-8-dihydropteridinediphosphate -> PPi + H+ + Dihydropteroate  (cytosol)
   Genes: 3572 or 721 or 1789

8. 2-amino-4-hydroxy-6-hydroxymethyl-7,8-dihydropteridine:4-aminobenzoate 2-amino-4-hydroxydihydropteridine-6-methenyltransferase (rxn02200_c0), EC 2.5.1.15
   ABEE + 6-hydroxymethyl dihydropterin <-> H2O + Dihydropteroate  (cytosol)
   Genes: 3572 or 721 or 1789

9. GTP 8,9-hydrolase (rxn00302_c0), EC 3.5.4.16
   H2O + GTP -> Formamidopyrimidine nucleoside triphosphate  (cytosol)
   Genes: 3740 or 3636

10. formamidopyrimidine nucleoside triphosphate amidohydrolase (rxn03419_c0), EC 3.5.4.16
   H2O + Formamidopyrimidine nucleoside triphosphate <-> Formate + H+ + 2,5-Diaminopyrimidine nucleoside triphosphate  (cytosol)
   Genes: 3740 or 3636

11. 2,5-Diaminopyrimidine nucleoside triphosphate mutase (rxn03421_c0), EC 3.5.4.16
   2,5-Diaminopyrimidine nucleoside triphosphate <-> 2,5-Diamino-6-(5'-triphosphoryl-3',4'-trihydroxy-2'-oxopentyl)- amino-4-oxopyrimidine  (cytosol)
   Genes: 3740 or 3636

12. 2-Amino-4-hydroxy-6-(erythro-1,2,3-trihydroxypropyl) dihydropteridine triphosphate hydrolase (rxn03174_c0), EC 3.5.4.16
   2,5-Diamino-6-(5'-triphosphoryl-3',4'-trihydroxy-2'-oxopentyl)- amino-4-oxopyrimidine -> H2O + 7,8-Dihydroneopterin 3'-triphosphate  (cytosol)
   Genes: 3740 or 1893 or 3636

13. Dihydroneopterin triphosphate pyrophosphatase (rxn03173_c0), EC 3.6.1.-, 3.6.1.67
   H2O + 7,8-Dihydroneopterin 3'-triphosphate -> PPi + 2 H+ + Dihydroneopterin phosphate  (cytosol)
   Genes: 1290

14. 2-Amino-4-hydroxy-6-(erythro-1,2,3-trihydroxypropyl) dihydropteridine triphosphate phosphohydrolase (alkaline optimum) (rxn03167_c0), EC 3.1.3.1
   3 H2O + 7,8-Dihydroneopterin 3'-triphosphate -> 3 Phosphate + 3 H+ + Dihydroneopterin  (cytosol)
   Genes: 2338 or 2948 or 2731 or 3489

15. 2-amino-4-hydroxy-6-(D-erythro-1,2,3-trihydroxypropyl)-7,8-dihydropteridine glycolaldehyde-lyase (rxn02504_c0), EC 4.1.2.25
   Dihydroneopterin <-> Glycolaldehyde + 6-hydroxymethyl dihydropterin  (cytosol)
   Genes: 720

16. ATP:2-amino-4-hydroxy-6-hydroxymethyl-7,8-dihydropteridine 6'-pyrophosphotransferase (rxn02503_c0), EC 2.7.6.3
   ATP + 6-hydroxymethyl dihydropterin -> AMP + H+ + 2-Amino-4-hydroxy-6-hydroxymethyl-7-8-dihydropteridinediphosphate  (cytosol)
   Genes: 3572 or 721

17. 7-aminomethyl-7-carbaguanine:NADP+ oxidoreductase (rxn07436_c0), EC 1.7.1.13
   2 NADP + Base Q <-> 2 NADPH + 3 H+ + 7-Cyano-7-deazaguanine  (cytosol)
   Genes: 963

Genes: 3572, 721, 1789, 720, 1290, 3740, 1893, 3636, 2338, 2948, 2731, 3489, 826, 1667, 1929, 423, 2442, 963